A KEGG organism pathway
Organism: Mucilaginibacter sp. 21P (Prokaryotes > Bacteria > Bacteroidota > Mucilaginibacter)
Projected from a reference pathway through KEGG orthologs, so not all of it need apply to this organism.
Only part of this genome's gene assignments is listed here.

[Reactions]
L-Glutamine => Carbamoyl phosphate. 2 ATP + L-Glutamine + HCO3- + H2O <=> 2 ADP + Orthophosphate + L-Glutamate + Carbamoyl phosphate (R00575, EC 6.3.5.5). Catalysed by carbamoyl-phosphate synthase large subunit: carB (INP83_04585); carbamoyl-phosphate synthase small subunit: carA (INP83_20005).
Carbamoyl phosphate => N-Carbamoyl-L-aspartate. Carbamoyl phosphate + L-Aspartate <=> Orthophosphate + N-Carbamoyl-L-aspartate (R01397, EC 2.1.3.2). Catalysed by aspartate carbamoyltransferase catalytic subunit: INP83_18535.
Orotidine 5'-phosphate => UMP. Orotidine 5'-phosphate <=> UMP + CO2 (R00965, EC 4.1.1.23). Catalysed by orotidine-5'-phosphate decarboxylase: pyrF (INP83_09905).
Uracil => UMP. UMP + Diphosphate <=> Uracil + 5-Phospho-alpha-D-ribose 1-diphosphate (R00966, EC 2.4.2.9). Catalysed by uracil phosphoribosyltransferase: upp (INP83_06205).
UMP => Uridine. UMP + H2O <=> Uridine + Orthophosphate (R00963, EC 3.1.3.5). Catalysed by 5'/3'-nucleotidase: surE (INP83_20410).
dUMP => Deoxyuridine. dUMP + H2O <=> Deoxyuridine + Orthophosphate (R02102, EC 3.1.3.5). Catalysed by 5'/3'-nucleotidase: surE.
dTMP => Thymidine. dTMP + H2O <=> Thymidine + Orthophosphate (R01569, EC 3.1.3.5). Catalysed by 5'/3'-nucleotidase: surE.
dTTP => dTMP. dTTP + H2O <=> dTMP + Diphosphate (R11323, EC 3.6.1.-). Catalysed by nucleoside triphosphate pyrophosphatase: maf (INP83_10135).
UTP => UMP. UTP + H2O <=> UMP + Diphosphate (R00662, EC 3.6.1.-). Catalysed by nucleoside triphosphate pyrophosphatase: maf.
CTP => CMP. CTP + H2O <=> CMP + Diphosphate (R00515, EC 3.6.1.-). Catalysed by nucleoside triphosphate pyrophosphatase: maf.
CMP => Cytidine. CMP + H2O <=> Cytidine + Orthophosphate (R00511, EC 3.1.3.5). Catalysed by 5'/3'-nucleotidase: surE.
dCMP => Deoxycytidine. dCMP + H2O <=> Deoxycytidine + Orthophosphate (R01664, EC 3.1.3.5). Catalysed by 5'/3'-nucleotidase: surE.
Deoxycytidine => dCMP. ATP + Deoxycytidine <=> ADP + dCMP (R01666, EC 2.7.1.74). Catalysed by deoxyadenosine/deoxycytidine kinase: INP83_09940.
3'-UMP => Uridine. 3'-UMP + H2O <=> Uridine + Orthophosphate (R01877, EC 3.1.3.6). Catalysed by 5'/3'-nucleotidase: surE.
3'-CMP => Cytidine. 3'-CMP + H2O <=> Cytidine + Orthophosphate (R02370, EC 3.1.3.6). Catalysed by 5'/3'-nucleotidase: surE.

Name of this pathway: Pyrimidine metabolism - Mucilaginibacter sp. 21P
KEGG pathway mug00240
Class: Metabolism > Nucleotide metabolism
